Fatty acid synthesis in Streptococcus parasanguinis ATCC 903
Subsystem of AGORA2 Streptococcus parasanguinis ATCC 903, a genome-scale metabolic model of Streptococcus parasanguinis ATCC 903, version 2.01. It holds 78 reactions and 4 genes.

1. 3-oxoacyl-[acyl-carrier-protein] synthase (n-C10:0) (3OAS100), EC 2.3.1.41
   H+ + Malonyl-[acyl-carrier protein] + Octanoyl-ACP (n-C8:0ACP) -> 3-Oxodecanoyl-[acyl-carrier protein] + acyl carrier protein + CO2  (cytosol)
   Genes: g.3590.peg.1429 and g.3590.peg.1277
   MetaNetX MNXR81380

2. 3-oxoacyl-[acyl-carrier-protein] reductase (n-C10:0) (3OAR100), EC 1.1.1.100
   3-Oxodecanoyl-[acyl-carrier protein] + H+ + NADPH <-> (R)-3-Hydroxydecanoyl-[acyl-carrier protein] + NADP+  (cytosol)
   Genes: g.3590.peg.1091 or g.3590.peg.1964
   MetaNetX MNXR68183

3. 10-methyl-undecanoyl-ACPmalonyl-[acyl-carrier-protein] C-acyltransferase (decarboxylating) (3OAS10M11), EC 2.3.1.41
   10-methyl-undecanoyl-ACP + H+ + Malonyl-[acyl-carrier protein] -> 12-methyl-3-oxo-tridecanoyl-ACP + acyl carrier protein + CO2  (cytosol)
   Genes: g.3590.peg.1277 and g.3590.peg.1429
   MetaNetX MNXR47572

4. 12-methyl-3-oxo-tridecanoyl-ACPNADP+ oxidoreductase (3OAR12M13), EC 1.1.1.100
   12-methyl-3-oxo-tridecanoyl-ACP + H+ + NADPH <-> 12-methyl-3-hydroxy-tridecanoyl-ACP + NADP+  (cytosol)
   Genes: g.3590.peg.1964 or g.3590.peg.1091
   MetaNetX MNXR27700

5. 3-oxoacyl-[acyl-carrier-protein] synthase (n-C12:0) (3OAS120), EC 2.3.1.41
   Decanoyl-ACP (n-C10:0ACP) + H+ + Malonyl-[acyl-carrier protein] -> 3-Oxododecanoyl-[acyl-carrier protein] + acyl carrier protein + CO2  (cytosol)
   Genes: g.3590.peg.1277 and g.3590.peg.1429
   MetaNetX MNXR81381

6. 3-oxoacyl-[acyl-carrier-protein] reductase (n-C12:0) (3OAR120), EC 1.1.1.100
   3-Oxododecanoyl-[acyl-carrier protein] + H+ + NADPH <-> (R)-3-Hydroxydodecanoyl-[acyl-carrier protein] + NADP+  (cytosol)
   Genes: g.3590.peg.1964 or g.3590.peg.1091
   MetaNetX MNXR68184

7. 12-methyl-tridecanoyl-ACPmalonyl-[acyl-carrier-protein] C-acyltransferase (decarboxylating) (3OAS12M13), EC 2.3.1.41
   12-methyl-tridecanoyl-ACP + H+ + Malonyl-[acyl-carrier protein] -> 14-methyl-3-oxo-pentadecanoyl-ACP + acyl carrier protein + CO2  (cytosol)
   Genes: g.3590.peg.1277 and g.3590.peg.1429
   MetaNetX MNXR47573

8. 14-methyl-3-oxo-pentadecanoyl-ACPNADP+ oxidoreductase (3OAR14M15), EC 1.1.1.100
   14-methyl-3-oxo-pentadecanoyl-ACP + H+ + NADPH <-> 14-methyl-3-hydroxy-pentadecanoyl-ACP + NADP+  (cytosol)
   Genes: g.3590.peg.1964 or g.3590.peg.1091
   MetaNetX MNXR27704

9. 3-oxoacyl-[acyl-carrier-protein] synthase (n-C14:0) (3OAS140), EC 2.3.1.41
   Dodecanoyl-ACP (n-C12:0ACP) + H+ + Malonyl-[acyl-carrier protein] -> 3-Oxotetradecanoyl-[acyl-carrier protein] + acyl carrier protein + CO2  (cytosol)
   Genes: g.3590.peg.1277 and g.3590.peg.1429
   MetaNetX MNXR81382

10. 3-oxoacyl-[acyl-carrier-protein] reductase (n-C14:0) (3OAR140), EC 1.1.1.100
   3-Oxotetradecanoyl-[acyl-carrier protein] + H+ + NADPH <-> (R)-3-Hydroxytetradecanoyl-[acyl-carrier protein] + NADP+  (cytosol)
   Genes: g.3590.peg.1091 or g.3590.peg.1964
   MetaNetX MNXR68185

11. 3-oxoacyl-[acyl-carrier-protein] synthase (n-C16:0) (3OAS160), EC 2.3.1.41
   H+ + Malonyl-[acyl-carrier protein] + Myristoyl-ACP (n-C14:0ACP) -> 3-Oxohexadecanoyl-[acyl-carrier protein] + acyl carrier protein + CO2  (cytosol)
   Genes: g.3590.peg.1277 and g.3590.peg.1429
   MetaNetX MNXR81383

12. 3-oxoacyl-[acyl-carrier-protein] reductase (n-C16:0) (3OAR160), EC 1.1.1.100
   3-Oxohexadecanoyl-[acyl-carrier protein] + H+ + NADPH <-> R-3-hydroxypalmitoyl-[acyl-carrier protein] + NADP+  (cytosol)
   Genes: g.3590.peg.1964 or g.3590.peg.1091
   MetaNetX MNXR68186

13. 3-oxoacyl-[acyl-carrier-protein] synthase (n-C18:0) (3OAS180), EC 2.3.1.41
   H+ + Malonyl-[acyl-carrier protein] + Palmitoyl-ACP (n-C16:0ACP) -> 3-Oxooctadecanoyl-[acyl-carrier protein] + acyl carrier protein + CO2  (cytosol)
   Genes: g.3590.peg.1429 and g.3590.peg.1277
   MetaNetX MNXR79893

14. 3-oxoacyl-[acyl-carrier-protein] reductase (n-C18:0) (3OAR180), EC 1.1.1.100
   3-Oxooctadecanoyl-[acyl-carrier protein] + H+ + NADPH <-> (R)-3-Hydroxyoctadecanoyl-[acyl-carrier protein] + NADP+  (cytosol)
   Genes: g.3590.peg.1091 or g.3590.peg.1964
   MetaNetX MNXR27735

15. 2-methylpropionyl-ACPmalonyl-[acyl-carrier-protein] C-acyltransferase (decarboxylating) (3OAS2M3), EC 2.3.1.41
   2-methylpropionyl-ACP,isobutyryl-ACP + H+ + Malonyl-[acyl-carrier protein] -> 4-methyl-3-oxo-pentanoyl-ACP + acyl carrier protein + CO2  (cytosol)
   Genes: g.3590.peg.1429 and g.3590.peg.1277
   MetaNetX MNXR47568

16. 4-methyl-3-oxo-pentanoyl-ACPNADP+ oxidoreductase (3OAR4M5), EC 1.1.1.100
   4-methyl-3-oxo-pentanoyl-ACP + H+ + NADPH <-> 4-methyl-3-hydroxy-pentanoyl-ACP + NADP+  (cytosol)
   Genes: g.3590.peg.1964 or g.3590.peg.1091
   MetaNetX MNXR27684

17. 3-methylbutanoyl-ACPmalonyl-[acyl-carrier-protein] C-acyltransferase (decarboxylating) (3OAS3M4), EC 2.3.1.41
   3-methylbutanoyl-ACP,isovaleryl-ACP + H+ + Malonyl-[acyl-carrier protein] -> 5-methyl-3-oxo-hexanoyl-ACP + acyl carrier protein + CO2  (cytosol)
   Genes: g.3590.peg.1277 and g.3590.peg.1429
   MetaNetX MNXR47561

18. 5-methyl-3-oxo-hexanoyl-ACPNADP+ oxidoreductase (3OAR5M6), EC 1.1.1.100
   5-methyl-3-oxo-hexanoyl-ACP + H+ + NADPH <-> 5-methyl-3-hydroxy-hexanoyl-ACP + NADP+  (cytosol)
   Genes: g.3590.peg.1091 or g.3590.peg.1964
   MetaNetX MNXR27659

19. 5-methyl-3-hydroxy-hexanoyl-ACP hydro-lyase (3HAD5M6), EC 4.2.1.59
   5-methyl-3-hydroxy-hexanoyl-ACP -> 5-methyl-trans-hex-2-enoyl-ACP + H2O  (cytosol)
   MetaNetX MNXR27660

20. 5mthex2eACP[c][e]:nad[c]P+ oxidoreductase (A-specific) (EAR5M6), EC 1.3.1.10
   5-methyl-trans-hex-2-enoyl-ACP + H+ + NADPH -> 5-methyl-hexanoyl-ACP + NADP+  (cytosol)
   MetaNetX MNXR27661

21. 5-methyl-hexanoyl-ACPmalonyl-[acyl-carrier-protein] C-acyltransferase (decarboxylating) (3OAS5M6), EC 2.3.1.41
   5-methyl-hexanoyl-ACP + H+ + Malonyl-[acyl-carrier protein] -> 7-methyl-3-oxo-octanoyl-ACP + acyl carrier protein + CO2  (cytosol)
   Genes: g.3590.peg.1277 and g.3590.peg.1429
   MetaNetX MNXR47562

22. 7-methyl-3-oxo-octanoyl-ACPNADP+ oxidoreductase (3OAR7M8), EC 1.1.1.100
   7-methyl-3-oxo-octanoyl-ACP + H+ + NADPH <-> 7-methyl-3-hydroxy-octanoyl-ACP + NADP+  (cytosol)
   Genes: g.3590.peg.1964 or g.3590.peg.1091
   MetaNetX MNXR27663

23. 7-methyl-3-hydroxy-octanoyl-ACP hydro-lyase (3HAD7M8), EC 4.2.1.59
   7-methyl-3-hydroxy-octanoyl-ACP -> 7-methyl-trans-oct-2-enoyl-ACP + H2O  (cytosol)
   MetaNetX MNXR27664

24. 7mtoct2eACP[c][e]:nad[c]P+ oxidoreductase (A-specific) (EAR7M8), EC 1.3.1.10
   7-methyl-trans-oct-2-enoyl-ACP + H+ + NADPH -> 7-methyl-octanoyl-ACP + NADP+  (cytosol)
   MetaNetX MNXR27665

25. 7-methyl-octanoyl-ACPmalonyl-[acyl-carrier-protein] C-acyltransferase (decarboxylating) (3OAS7M8), EC 2.3.1.41
   7-methyl-octanoyl-ACP + H+ + Malonyl-[acyl-carrier protein] -> 9-methyl-3-oxo-decanoyl-ACP + acyl carrier protein + CO2  (cytosol)
   Genes: g.3590.peg.1429 and g.3590.peg.1277
   MetaNetX MNXR47563

26. 9-methyl-3-oxo-decanoyl-ACPNADP+ oxidoreductase (3OAR9M10), EC 1.1.1.100
   9-methyl-3-oxo-decanoyl-ACP + H+ + NADPH <-> 9-methyl-3-hydroxy-decanoyl-ACP + NADP+  (cytosol)
   Genes: g.3590.peg.1964 or g.3590.peg.1091
   MetaNetX MNXR27667

27. 9-methyl-3-hydroxy-decanoyl-ACP hydro-lyase (3HAD9M10), EC 4.2.1.59
   9-methyl-3-hydroxy-decanoyl-ACP -> 9-methyl-trans-dec-2-enoyl-ACP + H2O  (cytosol)
   MetaNetX MNXR27668

28. 9mtdec2eACP[c][e]:nad[c]P+ oxidoreductase (A-specific (EAR9M10), EC 1.3.1.10
   9-methyl-trans-dec-2-enoyl-ACP + H+ + NADPH -> 9-methyl-decanoyl-ACP + NADP+  (cytosol)
   MetaNetX MNXR27669

29. 9-methyl-decanoyl-ACPmalonyl-[acyl-carrier-protein] C-acyltransferase (decarboxylating) (3OAS9M10), EC 2.3.1.41
   9-methyl-decanoyl-ACP + H+ + Malonyl-[acyl-carrier protein] -> 11-methyl-3-oxo-dodecanoyl-ACP + acyl carrier protein + CO2  (cytosol)
   Genes: g.3590.peg.1429 and g.3590.peg.1277
   MetaNetX MNXR47564

30. 11-methyl-3-oxo-dodecanoyl-ACPNADP+ oxidoreductase (3OAR11M12), EC 1.1.1.100
   11-methyl-3-oxo-dodecanoyl-ACP + H+ + NADPH <-> 11-methyl-3-hydroxy-dodecanoyl-ACP + NADP+  (cytosol)
   Genes: g.3590.peg.1964 or g.3590.peg.1091
   MetaNetX MNXR27671

31. 11-methyl-3-hydroxy-dodecanoyl-ACP hydro-lyase (3HAD11M12), EC 4.2.1.59
   11-methyl-3-hydroxy-dodecanoyl-ACP -> 11-methyl-trans-dodec-2-enoyl-ACP + H2O  (cytosol)
   MetaNetX MNXR27672

32. 11mtddec2eACP[c][e]:nad[c]P+ oxidoreductase (A-specific) (EAR11M12), EC 1.3.1.10
   11-methyl-trans-dodec-2-enoyl-ACP + H+ + NADPH -> 11-methyl-dodecanoyl-ACP + NADP+  (cytosol)
   MetaNetX MNXR27673

33. 11-methyl-dodecanoyl-ACPmalonyl-[acyl-carrier-protein] C-acyltransferase (decarboxylating) (3OAS11M12), EC 2.3.1.41
   11-methyl-dodecanoyl-ACP + H+ + Malonyl-[acyl-carrier protein] -> 13-methyl-3-oxo-tetra-decanoyl-ACP + acyl carrier protein + CO2  (cytosol)
   Genes: g.3590.peg.1429 and g.3590.peg.1277
   MetaNetX MNXR47565

34. 13-methyl-3-oxo-tetra-decanoyl-ACPNADP+ oxidoreductase (3OAR13M14), EC 1.1.1.100
   13-methyl-3-oxo-tetra-decanoyl-ACP + H+ + NADPH <-> 13-methyl-3-hydroxy-tetra-decanoyl-ACP + NADP+  (cytosol)
   Genes: g.3590.peg.1964 or g.3590.peg.1091
   MetaNetX MNXR27675

35. 13-methyl-3-hydroxy-tetra-decanoyl-ACP hydro-lyase (3HAD13M14), EC 4.2.1.59
   13-methyl-3-hydroxy-tetra-decanoyl-ACP -> 13-methyl-trans-tetra-dec-2-enoyl-ACP + H2O  (cytosol)
   MetaNetX MNXR27676

36. 13mtmrs2eACP[c][e]:nad[c]P+ oxidoreductase (A-specific) (EAR13M14), EC 1.3.1.10
   13-methyl-trans-tetra-dec-2-enoyl-ACP + H+ + NADPH -> 13-methyl-tetra-decanoyl-ACP + NADP+  (cytosol)
   MetaNetX MNXR27677

37. 13-methyl-tetra-decanoyl-ACPmalonyl-[acyl-carrier-protein] C-acyltransferase (decarboxylating) (3OAS13M14), EC 2.3.1.41
   13-methyl-tetra-decanoyl-ACP + H+ + Malonyl-[acyl-carrier protein] -> 15-methyl-3-oxo-hexa-decanoyl-ACP + acyl carrier protein + CO2  (cytosol)
   Genes: g.3590.peg.1429 and g.3590.peg.1277
   MetaNetX MNXR47566

38. 15-methyl-3-oxo-hexa-decanoyl-ACPNADP+ oxidoreductase (3OAR15M16), EC 1.1.1.100
   15-methyl-3-oxo-hexa-decanoyl-ACP + H+ + NADPH <-> 15-methyl-3-hydroxy-hexa-decanoyl-ACP + NADP+  (cytosol)
   Genes: g.3590.peg.1964 or g.3590.peg.1091
   MetaNetX MNXR27679

39. 15-methyl-3-hydroxy-hexa-decanoyl-ACP hydro-lyase (3HAD15M16), EC 4.2.1.59
   15-methyl-3-hydroxy-hexa-decanoyl-ACP -> 15-methyl-trans-hexa-dec-2-enoyl-ACP + H2O  (cytosol)
   MetaNetX MNXR27680

40. 15-methyl-trans-hexa-dec-2-enoyl-ACPNAD+ oxidoreductase (A-specific) (EAR15M16x), EC 1.3.1.9
   15-methyl-trans-hexa-dec-2-enoyl-ACP + H+ + NADH -> 15-methyl-hexa-decanoyl-ACP + NAD+  (cytosol)
   MetaNetX MNXR27718

41. 4-methyl-3-oxo-hexanoyl-ACPmalonyl-[acyl-carrier-protein] C-acyltransferase (decarboxylating) (3OAS4M3O6), EC 2.3.1.41
   2-methylbutanoyl-ACP,2-methylbutyryl-ACP + H+ + Malonyl-[acyl-carrier protein] -> 4-methyl-3-oxo-hexanoyl-ACP + acyl carrier protein + CO2  (cytosol)
   Genes: g.3590.peg.1277 and g.3590.peg.1429
   MetaNetX MNXR47554

42. 4-methyl-3-oxo-hexanoyl-ACPNADP+ oxidoreductase (3OAR4M6), EC 1.1.1.100
   4-methyl-3-oxo-hexanoyl-ACP + H+ + NADPH <-> 4-methyl-3-hydroxy-hexanoyl-ACP + NADP+  (cytosol)
   Genes: g.3590.peg.1964 or g.3590.peg.1091
   MetaNetX MNXR27634

43. 4-methyl-3-hydroxy-hexanoyl-ACP hydro-lyase (3HAD4M6), EC 4.2.1.59
   4-methyl-3-hydroxy-hexanoyl-ACP -> 4-methyl-trans-hex-2-enoyl-ACP + H2O  (cytosol)
   MetaNetX MNXR27635

44. 4mthex2eACP[c][e]:nad[c]P+ oxidoreductase (A-specific) (EAR4M6), EC 1.3.1.10
   4-methyl-trans-hex-2-enoyl-ACP + H+ + NADPH -> 4-methyl-hexanoyl-ACP + NADP+  (cytosol)
   MetaNetX MNXR27636

45. 4-methyl-hexanoyl-ACPmalonyl-[acyl-carrier-protein] C-acyltransferase (decarboxylating) (3OAS4M6), EC 2.3.1.41
   4-methyl-hexanoyl-ACP + H+ + Malonyl-[acyl-carrier protein] -> 6-methyl-3-oxo-octanoyl-ACP + acyl carrier protein + CO2  (cytosol)
   Genes: g.3590.peg.1277 and g.3590.peg.1429
   MetaNetX MNXR47555

46. 6-methyl-3-oxo-octanoyl-ACPNADP+ oxidoreductase (3OAR6M8), EC 1.1.1.100
   6-methyl-3-oxo-octanoyl-ACP + H+ + NADPH <-> 6-methyl-3-hydroxy-octanoyl-ACP + NADP+  (cytosol)
   Genes: g.3590.peg.1964 or g.3590.peg.1091
   MetaNetX MNXR27638

47. 6-methyl-3-hydroxy-octanoyl-ACP hydro-lyase (3HAD6M8), EC 4.2.1.59
   6-methyl-3-hydroxy-octanoyl-ACP -> 6-methyl-trans-oct-2-enoyl-ACP + H2O  (cytosol)
   MetaNetX MNXR27639

48. 6mtoct2eACP[c][e]:nad[c]P+ oxidoreductase (A-specific) (EAR6M8), EC 1.3.1.10
   6-methyl-trans-oct-2-enoyl-ACP + H+ + NADPH -> 6-methyl-octanoyl-ACP + NADP+  (cytosol)
   MetaNetX MNXR27640

49. 6-methyl-octanoyl-ACPmalonyl-[acyl-carrier-protein] C-acyltransferase (decarboxylating) (3OAS6M8), EC 2.3.1.41
   6-methyl-octanoyl-ACP + H+ + Malonyl-[acyl-carrier protein] -> 8-methyl-3-oxo-decanoyl-ACP + acyl carrier protein + CO2  (cytosol)
   Genes: g.3590.peg.1429 and g.3590.peg.1277
   MetaNetX MNXR47556

50. 8-methyl-3-oxo-decanoyl-ACPNADP+ oxidoreductase (3OAR8M10), EC 1.1.1.100
   8-methyl-3-oxo-decanoyl-ACP + H+ + NADPH <-> 8-methyl-3-hydroxy-decanoyl-ACP + NADP+  (cytosol)
   Genes: g.3590.peg.1964 or g.3590.peg.1091
   MetaNetX MNXR27642

51. 8-methyl-3-hydroxy-decanoyl-ACP hydro-lyase (3HAD8M10), EC 4.2.1.59
   8-methyl-3-hydroxy-decanoyl-ACP -> 8-methyl-trans-dec-2-enoyl-ACP + H2O  (cytosol)
   MetaNetX MNXR27643

52. 8mtdec2eACP[c][e]:nad[c]P+ oxidoreductase (A-specific) (EAR8M10), EC 1.3.1.10
   8-methyl-trans-dec-2-enoyl-ACP + H+ + NADPH -> 8-methyl-decanoyl-ACP + NADP+  (cytosol)
   MetaNetX MNXR27644

53. 8-methyl-decanoyl-ACPmalonyl-[acyl-carrier-protein] C-acyltransferase (decarboxylating) (3OAS8M10), EC 2.3.1.41
   8-methyl-decanoyl-ACP + H+ + Malonyl-[acyl-carrier protein] -> 10-methyl-3-oxo-dodecanoyl-ACP + acyl carrier protein + CO2  (cytosol)
   Genes: g.3590.peg.1429 and g.3590.peg.1277
   MetaNetX MNXR47557

54. 10-methyl-3-oxo-dodecanoyl-ACPNADP+ oxidoreductase (3OAR10M12), EC 1.1.1.100
   10-methyl-3-oxo-dodecanoyl-ACP + H+ + NADPH <-> 10-methyl-3-hydroxy-dodecanoyl-ACP + NADP+  (cytosol)
   Genes: g.3590.peg.1091 or g.3590.peg.1964
   MetaNetX MNXR27646

55. 10-methyl-3-hydroxy-dodecanoyl-ACP hydro-lyase (3HAD10M12), EC 4.2.1.59
   10-methyl-3-hydroxy-dodecanoyl-ACP -> 10-methyl-trans-dodec-2-enoyl-ACP + H2O  (cytosol)
   MetaNetX MNXR27647

56. 10mtddec2eACP[c][e]:nad[c]P+ oxidoreductase (A-specific) (EAR10M12), EC 1.3.1.10
   10-methyl-trans-dodec-2-enoyl-ACP + H+ + NADPH -> 10-methyl-dodecanoyl-ACP + NADP+  (cytosol)
   MetaNetX MNXR27648

57. 10-methyl-dodecanoyl-ACPmalonyl-[acyl-carrier-protein] C-acyltransferase (decarboxylating) (3OAS10M12), EC 2.3.1.41
   10-methyl-dodecanoyl-ACP + H+ + Malonyl-[acyl-carrier protein] -> 12-methyl-3-oxo-tetra-decanoyl-ACP + acyl carrier protein + CO2  (cytosol)
   Genes: g.3590.peg.1429 and g.3590.peg.1277
   MetaNetX MNXR47558

58. 12-methyl-3-oxo-tetra-decanoyl-ACPNADP+ oxidoreductase (3OAR12M14), EC 1.1.1.100
   12-methyl-3-oxo-tetra-decanoyl-ACP + H+ + NADPH <-> 12-methyl-3-hydroxy-tetra-decanoyl-ACP + NADP+  (cytosol)
   Genes: g.3590.peg.1964 or g.3590.peg.1091
   MetaNetX MNXR27650

59. 12-methyl-3-hydroxy-tetra-decanoyl-ACP hydro-lyase (3HAD12M14), EC 4.2.1.59
   12-methyl-3-hydroxy-tetra-decanoyl-ACP -> 12-methyl-trans-tetra-dec-2-enoyl-ACP + H2O  (cytosol)
   MetaNetX MNXR27651

60. 12mtmrs2eACP[c][e]:nad[c]P+ oxidoreductase (A-specific) (EAR12M14), EC 1.3.1.10
   12-methyl-trans-tetra-dec-2-enoyl-ACP + H+ + NADPH -> 12-methyl-tetra-decanoyl-ACP + NADP+  (cytosol)
   MetaNetX MNXR27652

61. 12-methyl-tetra-decanoyl-ACPmalonyl-[acyl-carrier-protein] C-acyltransferase (decarboxylating) (3OAS12M14), EC 2.3.1.41
   12-methyl-tetra-decanoyl-ACP + H+ + Malonyl-[acyl-carrier protein] -> 14-methyl-3-oxo-hexa-decanoyl-ACP + acyl carrier protein + CO2  (cytosol)
   Genes: g.3590.peg.1277 and g.3590.peg.1429
   MetaNetX MNXR47559

62. 14-methyl-3-oxo-hexa-decanoyl-ACPNADP+ oxidoreductase (3OAR14M16), EC 1.1.1.100
   14-methyl-3-oxo-hexa-decanoyl-ACP + H+ + NADPH <-> 14-methyl-3-hydroxy-hexa-decanoyl-ACP + NADP+  (cytosol)
   Genes: g.3590.peg.1964 or g.3590.peg.1091
   MetaNetX MNXR27654

63. 14-methyl-3-hydroxy-hexa-decanoyl-ACP hydro-lyase (3HAD14M16), EC 4.2.1.59
   14-methyl-3-hydroxy-hexa-decanoyl-ACP -> 14-methyl-trans-hexa-dec-2-enoyl-ACP + H2O  (cytosol)
   MetaNetX MNXR27655

64. 14mtpalm2eACP[c][e]:nad[c]P+ oxidoreductase (A-specific) (EAR14M16), EC 1.3.1.10
   14-methyl-trans-hexa-dec-2-enoyl-ACP + H+ + NADPH -> 14-methyl-hexa-decanoyl-ACP + NADP+  (cytosol)
   MetaNetX MNXR27656

65. 4-methyl-pentanoyl-ACPmalonyl-[acyl-carrier-protein] C-acyltransferase (decarboxylating) (3OAS4M5), EC 2.3.1.41
   4-methyl-pentanoyl-ACP + H+ + Malonyl-[acyl-carrier protein] -> 6-methyl-3-oxo-heptanoyl-ACP + acyl carrier protein + CO2  (cytosol)
   Genes: g.3590.peg.1277 and g.3590.peg.1429
   MetaNetX MNXR47569

66. 6-methyl-3-oxo-heptanoyl-ACPNADP+ oxidoreductase (3OAR6M7), EC 1.1.1.100
   6-methyl-3-oxo-heptanoyl-ACP + H+ + NADPH <-> 6-methyl-3-hydroxy-heptanoyl-ACP + NADP+  (cytosol)
   Genes: g.3590.peg.1091 or g.3590.peg.1964
   MetaNetX MNXR27688

67. 3-oxoacyl-[acyl-carrier-protein] synthase (n-C6:0) (3OAS60), EC 2.3.1.41
   Butyryl-ACP (n-C4:0ACP) + H+ + Malonyl-[acyl-carrier protein] -> 3-Oxohexanoyl-[acyl-carrier protein] + acyl carrier protein + CO2  (cytosol)
   Genes: g.3590.peg.1429 and g.3590.peg.1277
   MetaNetX MNXR81385

68. 3-oxoacyl-[acyl-carrier-protein] reductase (n-C6:0) (3OAR60), EC 1.1.1.100
   3-Oxohexanoyl-[acyl-carrier protein] + H+ + NADPH <-> (R)-3-Hydroxyhexanoyl-[acyl-carrier protein] + NADP+  (cytosol)
   Genes: g.3590.peg.1964 or g.3590.peg.1091
   MetaNetX MNXR68190

69. 6-methyl-heptanoyl-ACPmalonyl-[acyl-carrier-protein] C-acyltransferase (decarboxylating) (3OAS6M7), EC 2.3.1.41
   6-methyl-heptanoyl-ACP + H+ + Malonyl-[acyl-carrier protein] -> 8-methyl-3-oxo-nonanoyl-ACP + acyl carrier protein + CO2  (cytosol)
   Genes: g.3590.peg.1429 and g.3590.peg.1277
   MetaNetX MNXR47570

70. 8-methyl-3-oxo-nonanoyl-ACPNADP+ oxidoreductase (3OAR8M9), EC 1.1.1.100
   8-methyl-3-oxo-nonanoyl-ACP + H+ + NADPH <-> 8-methyl-3-hydroxy-nonanoyl-ACP + NADP+  (cytosol)
   Genes: g.3590.peg.1964 or g.3590.peg.1091
   MetaNetX MNXR27692

71. 3-oxoacyl-[acyl-carrier-protein] synthase (n-C8:0) (3OAS80), EC 2.3.1.41
   H+ + Hexanoyl-ACP (n-C6:0ACP) + Malonyl-[acyl-carrier protein] -> 3-Oxooctanoyl-[acyl-carrier protein] + acyl carrier protein + CO2  (cytosol)
   Genes: g.3590.peg.1277 and g.3590.peg.1429
   MetaNetX MNXR81386

72. 3-oxoacyl-[acyl-carrier-protein] reductase (n-C8:0) (3OAR80), EC 1.1.1.100
   3-Oxooctanoyl-[acyl-carrier protein] + H+ + NADPH <-> (R)-3-Hydroxyoctanoyl-[acyl-carrier protein] + NADP+  (cytosol)
   Genes: g.3590.peg.1964 or g.3590.peg.1091
   MetaNetX MNXR68191

73. 8-methyl-nonanoyl-ACPmalonyl-[acyl-carrier-protein] C-acyltransferase (decarboxylating) (3OAS8M9), EC 2.3.1.41
   8-methyl-nonanoyl-ACP + H+ + Malonyl-[acyl-carrier protein] -> 10-methyl-3-oxo-undecanoyl-ACP + acyl carrier protein + CO2  (cytosol)
   Genes: g.3590.peg.1429 and g.3590.peg.1277
   MetaNetX MNXR47571

74. 10-methyl-3-oxo-undecanoyl-ACPNADP+ oxidoreductase (3OAR10M11), EC 1.1.1.100
   10-methyl-3-oxo-undecanoyl-ACP + H+ + NADPH <-> 10-methyl-3-hydroxy-undecanoyl-ACP + NADP+  (cytosol)
   Genes: g.3590.peg.1091 or g.3590.peg.1964
   MetaNetX MNXR27696

75. enoyl-[acyl-carrier-protein] reductase (NADH) (n-C12:1) (EAR121x), EC 1.3.1.9
   H+ + NADH + trans-3-cis-5-dodecenoyl-[acyl-carrier protein] -> cis-dodec-5-enoyl-[acyl-carrier protein] (n-C12:1) + NAD+  (cytosol)

76. beta-ketoacyl-ACP synthase (KAS14), EC 2.3.1.41
   Acetyl-ACP + H+ + Malonyl-[acyl-carrier protein] -> acyl carrier protein + Acetoacetyl-ACP + CO2  (cytosol)
   Genes: g.3590.peg.1429 and g.3590.peg.1277
   MetaNetX MNXR83172

77. 3-oxoacyl-[acyl-carrier-protein] reductase (n-C4:0) (3OAR40), EC 1.1.1.100
   Acetoacetyl-ACP + H+ + NADPH <-> (3R)-3-Hydroxyacyl-[acyl-carrier protein] + NADP+  (cytosol)
   Genes: g.3590.peg.1964 or g.3590.peg.1091
   MetaNetX MNXR74285

78. Fatty acid biosynthesis (n-C18:0) (C180SN)
   Acetoacetyl-ACP + 23 H+ + 7 Malonyl-[acyl-carrier protein] + 16 NADPH -> 7 acyl carrier protein + 7 CO2 + 8 H2O + 16 NADP+ + Octadecanoyl-ACP (n-C18:0ACP)  (cytosol)